SRR9275559.asm1 (Gibbons-Lab/2021_microbiome_course_data): Transport, ABC system
Organism: an organism or community that the file does not name
6 reactions and 9 genes.
The model file names no subsystems; reactions are grouped by the subsystem or pathway that their identifiers have in BiGG, VMH, KEGG or MetaCyc, so a group may be only a fragment of its pathway.

1. GABA transport via ABC system  periplasm
   4-Aminobutanoate [periplasm] + ATP [cytosol] + H2O [cytosol] -> 4-Aminobutanoate [cytosol] + ADP [cytosol] + H+ [cytosol] + Phosphate [cytosol]
   Genes: k141_24_3

2. L Alaninylglutamate  LalaLglu  transport via ABC system  periplasm
   L-alanine-L-glutamate [periplasm] + ATP [cytosol] + H2O [cytosol] -> L-alanine-L-glutamate [cytosol] + ADP [cytosol] + H+ [cytosol] + Phosphate [cytosol]
   Genes: (k141_19_74 and k141_4_40 and k141_4_81) or (k141_19_70 and k141_19_74 and k141_4_40 and k141_4_81)

3. Beta alanyl L alanine transport via ABC system  periplasm
   ATP [cytosol] + Beta Alaninamide [periplasm] + H2O [cytosol] -> ADP [cytosol] + Beta Alaninamide [cytosol] + H+ [cytosol] + Phosphate [cytosol]
   Genes: (k141_19_74 and k141_4_40 and k141_4_81) or (k141_19_70 and k141_19_74 and k141_4_40 and k141_4_81)

4. Phenylacetaldehyde transport via ABC system  periplasm
   ATP [cytosol] + H2O [cytosol] + Phenylacetaldehyde [periplasm] -> ADP [cytosol] + H+ [cytosol] + Phenylacetaldehyde [cytosol] + Phosphate [cytosol]
   Genes: k141_26_65

5. Phenyl ethylamine transport via ABC system  periplasm
   ATP [cytosol] + H2O [cytosol] + Phenethylamine [periplasm] -> ADP [cytosol] + H+ [cytosol] + Phenethylamine [cytosol] + Phosphate [cytosol]
   Genes: k141_26_65

6. Urea transport via ABC system (periplasm)
   ATP [cytosol] + H2O [cytosol] + Urea [periplasm] -> ADP [cytosol] + H+ [cytosol] + Phosphate [cytosol] + Urea [cytosol]
   Genes: k141_25_15 and k141_25_17 and k141_25_18
   Rhea 32803, 32804; MetaNetX MNXR105155